KBase model GCF_001483385.1: Valine, leucine and isoleucine biosynthesis
Organism: Tenacibaculum dicentrarchi
9 reactions and 7 genes.
The model file names no subsystems; reactions are grouped by the subsystem or pathway that their identifiers have in BiGG, VMH, KEGG or MetaCyc, so a group may be only a fragment of its pathway.

- H2O + Acetyl-CoA + 3-Methyl-2-oxobutanoate => CoA + H+ + 2-Isopropylmalate in the cytosol. acetyl-CoA:3-methyl-2-oxobutanoate C-acetyltransferase (thioester-hydrolysing, carboxymethyl-forming) (EC 2.3.3.13, 4.1.3.12), encoded by AUW17_RS05635. KEGG R01213.
- 2-Isopropylmalate <=> H2O + 2-Isopropylmaleate in the cytosol. 2-Isopropylmalate hydro-lyase (EC 4.2.1.33), encoded by AUW17_RS05645 or AUW17_RS05640 or (AUW17_RS05640 and AUW17_RS05645). KEGG R03968.
- 3-Isopropylmalate <=> H2O + 2-Isopropylmaleate in the cytosol. 3-Isopropylmalate hydro-lyase (EC 4.2.1.33), encoded by AUW17_RS05645 or AUW17_RS05640 or (AUW17_RS05640 and AUW17_RS05645). KEGG R04001.
- 2-Aceto-2-hydroxybutanoate <=> (R)-3-Hydroxy-3-methyl-2-oxopentanoate in the cytosol. (S)-2-Aceto-2-hydroxybutanoate:NADP+ oxidoreductase (isomerizing) (EC 1.1.1.86, 5.4.99.3), encoded by AUW17_RS05680. KEGG R05069.
- NADP + 2,3-Dihydroxy-3-methylvalerate <=> NADPH + H+ + (R)-3-Hydroxy-3-methyl-2-oxopentanoate in the cytosol. (R)-2,3-Dihydroxy-3-methylpentanoate:NADP+ oxidoreductase (isomerizing) (EC 1.1.1.86), encoded by AUW17_RS05680. KEGG R05068.
- NAD + 3-Isopropylmalate <=> NADH + H+ + 2-isopropyl-3-oxosuccinate in the cytosol. 3-Isopropylmalate:NAD+ oxidoreductase (EC 1.1.1.85), encoded by AUW17_RS05650. KEGG R04426.
- H2O + NAD + L-Isoleucine <=> NADH + NH3 + H+ + 3MOP in the cytosol. L-Isoleucine:NAD+ oxidoreductase(deaminating) (EC 1.4.1.9), encoded by AUW17_RS04325. KEGG R02196.
- 2,3-Dihydroxy-3-methylvalerate => H2O + 3MOP in the cytosol. (R)-2,3-Dihydroxy-3-methylpentanoate hydro-lyase (EC 4.2.1.9), encoded by AUW17_RS05665. KEGG R05070.
- NADP + 2,3-Dihydroxy-isovalerate <=> NADPH + H+ + 2-Oxo-3-hydroxyisovalerate in the cytosol. (R)-2,3-Dihydroxy-3-methylbutanoate:NADP+ oxidoreductase (isomerizing) (EC 1.1.1.86), encoded by AUW17_RS05680. KEGG R04440.

Genes: AUW17_RS05635, AUW17_RS05680, AUW17_RS05645, AUW17_RS05640, AUW17_RS05650, AUW17_RS04325, AUW17_RS05665